One subsystem of 306537.10 (emmamglass/PATHGENN), a genome-scale metabolic model of Corynebacterium jeikeium K411: 5 reactions and 5 genes.
The model file names no subsystems; reactions are grouped by the subsystem or pathway that their identifiers have in BiGG, VMH, KEGG or MetaCyc, so a group may be only a fragment of its pathway.
Gene identifiers with a prefix, such as cjk:jk0250, appear to be sequence matches in KEGG and can belong to other species.

reaction | equation | compartment | EC | gene rule | PMID
PTAALT-RXN | Phosphate + Propionyl-CoA <=> Propionyl phosphate + CoA | cytosol | 2.3.1.-, 2.3.1.222, 2.3.1.8 | cjk:jk0250 | -
ATP:propanoate phosphotransferase | Propionate + ATP <=> ADP + Propionyl phosphate | cytosol | 2.7.2.1, 2.7.2.15 | cjk:jk0251 | -
Propanoyl-Coa:Oxaloacetate C-Propanoyltransferase | H2O + Oxaloacetate + Propionyl-CoA => CoA + H+ + 2-Methylcitrate | cytosol | 2.3.3.5, 4.1.3.31 | cjk:jk1665 | -
2-Hydroxybutane-1,2,3-tricarboxylate hydro-lyase | 2-Methylcitrate <=> cis-2-Methylaconitate + H2O | cytosol | 4.2.1.79 | cjk:jk1666 | -
2-Hydroxybutyrate:NAD+ oxidoreductase | 2-Hydroxybutyrate + NAD <=> NADH + H+ + 2-Oxobutyrate | cytosol | 1.1.1.27 | cjk:jk0113 | -

Subsystem: Propanoate metabolism